Valine, leucine and isoleucine biosynthesis in Corynebacterium kutscheri
Subsystem of KBase model GCF_000980835.1, a genome-scale metabolic model of Corynebacterium kutscheri. It holds 8 reactions and 6 genes.
The model file names no subsystems; reactions are grouped by the subsystem or pathway that their identifiers have in BiGG, VMH, KEGG or MetaCyc, so a group may be only a fragment of its pathway.

1. acetyl-CoA:3-methyl-2-oxobutanoate C-acetyltransferase (thioester-hydrolysing, carboxymethyl-forming) (rxn00902_c0), EC 2.3.3.13, 4.1.3.12
   H2O + Acetyl-CoA + 3-Methyl-2-oxobutanoate -> CoA + H+ + 2-Isopropylmalate  (cytosol)
   Genes: UL82_RS00730

2. 2-Isopropylmalate hydro-lyase (rxn02789_c0), EC 4.2.1.33
   2-Isopropylmalate <-> H2O + 2-Isopropylmaleate  (cytosol)
   Genes: UL82_RS04255 or UL82_RS04250 or (UL82_RS04250 and UL82_RS04255)

3. 3-Isopropylmalate hydro-lyase (rxn02811_c0), EC 4.2.1.33
   3-Isopropylmalate <-> H2O + 2-Isopropylmaleate  (cytosol)
   Genes: UL82_RS04255 or UL82_RS04250 or (UL82_RS04250 and UL82_RS04255)

4. (S)-2-Aceto-2-hydroxybutanoate:NADP+ oxidoreductase (isomerizing) (rxn03436_c0), EC 1.1.1.86, 5.4.99.3
   2-Aceto-2-hydroxybutanoate <-> (R)-3-Hydroxy-3-methyl-2-oxopentanoate  (cytosol)
   Genes: UL82_RS04075

5. (R)-2,3-Dihydroxy-3-methylpentanoate:NADP+ oxidoreductase (isomerizing) (rxn03435_c0), EC 1.1.1.86
   NADP + 2,3-Dihydroxy-3-methylvalerate <-> NADPH + H+ + (R)-3-Hydroxy-3-methyl-2-oxopentanoate  (cytosol)
   Genes: UL82_RS04075

6. 3-Isopropylmalate:NAD+ oxidoreductase (rxn03062_c0), EC 1.1.1.85
   NAD + 3-Isopropylmalate <-> NADH + H+ + 2-isopropyl-3-oxosuccinate  (cytosol)
   Genes: UL82_RS04100

7. (R)-2,3-Dihydroxy-3-methylpentanoate hydro-lyase (rxn03437_c0), EC 4.2.1.9
   2,3-Dihydroxy-3-methylvalerate -> H2O + 3MOP  (cytosol)
   Genes: UL82_RS04050

8. (R)-2,3-Dihydroxy-3-methylbutanoate:NADP+ oxidoreductase (isomerizing) (rxn03068_c0), EC 1.1.1.86
   NADP + 2,3-Dihydroxy-isovalerate <-> NADPH + H+ + 2-Oxo-3-hydroxyisovalerate  (cytosol)
   Genes: UL82_RS04075

Genes: UL82_RS00730, UL82_RS04075, UL82_RS04255, UL82_RS04250, UL82_RS04100, UL82_RS04050